iGC535 (cristalzucsd/Nitrosomonaseuropaea): Metabolite Repair
Organism: an organism or community that the file does not name
4 reactions and 1 gene.
The model file names no subsystems; reactions are grouped by the subsystem or pathway that their identifiers have in BiGG, VMH, KEGG or MetaCyc, so a group may be only a fragment of its pathway.

1. NADH hydratase (NADHHR)
   H2O + NADH => (R)-NADHX  (cytosol)
   Genes: ALW85_RS01725 (can also be spontaneous)

2. NADH hydratase (NADHHS)
   H2O + NADH => Adenosine 5'-(3-{5-[(2S)-5-carbamoyl-2-hydroxy-3,4-dihydropyridin-1-yl]-5-deoxy-?-D-ribofuranosyl} dihydrogen diphosphate)  (cytosol)
   Genes: ALW85_RS01725 (can also be spontaneous)

3. NADPH hydratase (NADPHHR)
   H2O + NADPH => (R)-NADPHX  (cytosol)
   Genes: ALW85_RS01725 (can also be spontaneous)

4. NADPH hydratase (NADPHHS)
   H2O + NADPH => (S)-NADPHX  (cytosol)
   Genes: ALW85_RS01725 (can also be spontaneous)